One subsystem of bin47.mdl (vicru93/Community-scale-metabolic-modelling-in-AD), a genome-scale metabolic model of an organism or community that the file does not name: 10 reactions.
The model file names no subsystems; reactions are grouped by the subsystem or pathway that their identifiers have in BiGG, VMH, KEGG or MetaCyc, so a group may be only a fragment of its pathway.

1. 1-(5-phospho-D-ribosyl)-ATP:diphosphate phospho-alpha-D-ribosyl-transferase, EC 2.4.2.17
   ATP + PRPP -> Phosphoribosyl-ATP + PPi + H+  (cytosol)

2. Phosphoribosyl-ATP pyrophosphohydrolase, EC 3.6.1.31
   H2O + Phosphoribosyl-ATP -> PPi + 2 H+ + Phosphoribosyl-AMP  (cytosol)

3. 1-(5-phospho-D-ribosyl)-AMP 1,6-hydrolase, EC 3.5.4.19
   Phosphoribosyl-AMP + H2O -> phosphoribosylformiminoaicar-phosphate  (cytosol)

4. N-(5'-Phospho-D-ribosylformimino)-5-amino-1- (5''-phospho-D-ribosyl)-4-imidazolecarboxamide ketol-isomerase, EC 5.3.1.16
   H+ + phosphoribosylformiminoaicar-phosphate -> phosphoribulosylformimino-AICAR-phosphate  (cytosol)

5. Imidazole-glycerol-3-phosphate synthase, EC 4.1.3.-, 2.4.2.-, 4.3.2.10
   L-Glutamine + phosphoribulosylformimino-AICAR-phosphate -> D-erythro-imidazol-glycerol-phosphate + AICAR + L-Glutamate + 2 H+  (cytosol)

6. 5-Amino-2-oxopentanoate:2-oxoglutarate aminotransferase, EC 2.6.1.9
   imidazole acetol-phosphate + L-Glutamate -> L-histidinol-phosphate + 2-Oxoglutarate  (cytosol)

7. L-Histidinol-phosphate phosphohydrolase, EC 3.1.3.15
   H2O + L-histidinol-phosphate -> L-Histidinol + Phosphate  (cytosol)

8. L-Histidinol:NAD+ oxidoreductase, EC 1.1.1.23
   NAD + L-Histidinol -> L-Histidinal + NADH + H+  (cytosol)

9. L-Histidinal:NAD+ oxidoreductase, EC 1.1.1.23
   H2O + NAD + L-Histidinal -> NADH + 2 H+ + L-Histidine  (cytosol)

10. D-erythro-1-(Imidazol-4-yl)glycerol 3-phosphate hydro-lyase, EC 4.2.1.19
   D-erythro-imidazol-glycerol-phosphate -> H2O + imidazole acetol-phosphate  (cytosol)

Subsystem: Histidine metabolism